1357 (emmaatlls/git_repository_emma): Nucleotide Salvage Pathway
Organism: an organism or community that the file does not name
100 reactions and 106 genes.
The model file names no subsystems; reactions are grouped by the subsystem or pathway that their identifiers have in BiGG, VMH, KEGG or MetaCyc, so a group may be only a fragment of its pathway.

reaction | equation | compartment | EC | gene rule | PMID
Adenylate kinase | AMP + ATP <=> 2 ADP | cytosol | 2.7.4.3 | DGOLGJ_04597 | -
Adentylate kinase (GTP) | AMP + GTP <=> ADP + GDP | cytosol | 2.7.4.10, 2.7.4.4 | DGOLGJ_04597 | -
Adenylate cyclase | ATP => CAMP + Diphosphate | cytosol | 4.6.1.1 | DGOLGJ_00120 or DGOLGJ_02619 or DGOLGJ_03700 | -
3',5'-cyclic-nucleotide phosphodiesterase | CAMP + H2O => AMP + H+ | cytosol | 3.1.4.17, 3.1.4.53 | DGOLGJ_00201 or DGOLGJ_00303 or DGOLGJ_01669 or DGOLGJ_03096 or DGOLGJ_04024 | -
ADPribose diphosphatase | ADPribose + H2O => AMP + 2 H+ + Alpha-D-Ribose 5-phosphate | cytosol | 3.6.1.13 | DGOLGJ_02253 or DGOLGJ_03792 or DGOLGJ_04022 | -
AMP nucleosidase | AMP + H2O => Adenine + Alpha-D-Ribose 5-phosphate | cytosol | 3.2.2.4 | DGOLGJ_02739 | -
Adenine deaminase | Adenine + H2O + H+ => Hypoxanthine + Ammonium | cytosol | 3.5.4.2 | DGOLGJ_04176 | -
Hypoxanthine dehydrogenase | H2O + Hypoxanthine + NAD+ => H+ + NADH + Xanthine | cytosol | 1.17.1.4 | DGOLGJ_02680 or DGOLGJ_02681 or DGOLGJ_02683 or DGOLGJ_02684 or (DGOLGJ_05235 and DGOLGJ_05236) | -
Purine-nucleoside phosphorylase (Xanthosine) | Phosphate + Xanthosine <=> Alpha-D-Ribose 1-phosphate + Xanthine | cytosol | 2.4.2.-, 2.4.2.1 | - | -
Purine-nucleoside phosphorylase (Adenosine) | Adenosine + Phosphate <=> Adenine + Alpha-D-Ribose 1-phosphate | cytosol | 2.4.2.1 | DGOLGJ_03197 | -
Adenine phosphoribosyltransferase | Adenine + 5-Phospho-alpha-D-ribose 1-diphosphate => AMP + Diphosphate | cytosol | 2.4.2.7, 2.4.2.8 | DGOLGJ_01692 | -
Purine-nucleoside phosphorylase (Guanosine) | Guanosine + Phosphate <=> Guanine + Alpha-D-Ribose 1-phosphate | cytosol | 2.4.2.1, 2.4.2.15 | - | -
Guanine deaminase | Guanine + H2O + H+ => Ammonium + Xanthine | cytosol | 3.5.4.3 | DGOLGJ_00568 or DGOLGJ_01021 or DGOLGJ_05233 | -
Xanthine dehydrogenase | H2O + NAD+ + Xanthine => H+ + NADH + Urate | cytosol | 1.17.1.4 | DGOLGJ_02680 or DGOLGJ_02681 or DGOLGJ_02683 or (DGOLGJ_05235 and DGOLGJ_05236) | -
Xanthine phosphoribosyltransferase | 5-Phospho-alpha-D-ribose 1-diphosphate + Xanthine => Diphosphate + Xanthosine 5'-phosphate | cytosol | 2.4.2.22, 2.4.2.8 | DGOLGJ_03635 or DGOLGJ_04407 | -
5'-nucleotidase (XMP) | H2O + Xanthosine 5'-phosphate => Phosphate + Xanthosine | cytosol | 3.1.3.5 | DGOLGJ_04658 | -
Guanine phosphoribosyltransferase | Guanine + 5-Phospho-alpha-D-ribose 1-diphosphate => GMP + Diphosphate | cytosol | 2.4.2.22, 2.4.2.7, 2.4.2.8 | DGOLGJ_04407 | -
Guanylate kinase (GMP:ATP) | ATP + GMP <=> ADP + GDP | cytosol | 2.7.4.8 | DGOLGJ_03607 | -
5'-nucleotidase (GMP) | GMP + H2O => Guanosine + Phosphate | cytosol | 3.1.3.5 | DGOLGJ_03791 or DGOLGJ_04658 | -
Hypoxanthine phosphoribosyltransferase (Hypoxanthine) | Hypoxanthine + 5-Phospho-alpha-D-ribose 1-diphosphate => IMP + Diphosphate | cytosol | 2.4.2.8 | DGOLGJ_04407 | -
5'-nucleotidase (IMP) | H2O + IMP => Inosine + Phosphate | cytosol | 3.1.3.5, 3.1.3.99 | DGOLGJ_03791 or DGOLGJ_04658 | -
Insosine kinase | ATP + Inosine => ADP + H+ + IMP | cytosol | 2.7.1.73 | - | -
Ap4A synthetase | 2 ATP + H+ => P1,P4-Bis(5'-adenosyl) tetraphosphate + Diphosphate | cytosol | 2.7.7 | DGOLGJ_00490 or DGOLGJ_04586 | -
Ap4A hydrolase | P1,P4-Bis(5'-adenosyl) tetraphosphate + H2O => 2 ADP + 2 H+ | cytosol | 3.6.1.41 | DGOLGJ_00170 or DGOLGJ_02981 | -
ATP amine hydrolysis (spontaneous) | ATP + H2O + H+ => ITP + Ammonium | cytosol | 3.5.4.17, 3.5.4.18 | none (spontaneous) | -
Adentylate kinase (ITP) | AMP + ITP <=> ADP + IDP | cytosol | - | DGOLGJ_04597 | -
Nucleoside-triphosphatase (ITP) | H2O + ITP => H+ + IDP + Phosphate | cytosol | 3.6.1.5 | DGOLGJ_04041 | -
Nucleoside triphosphate pyrophosphorylase (itp) | H2O + ITP => H+ + IMP + Diphosphate | cytosol | 3.6.1.-, 3.6.1.8, 3.6.1.9 | DGOLGJ_03217 | -
Cytosine deaminase | Cytosine + H2O + H+ => Ammonium + Uracil | cytosol | 3.5.4.1 | DGOLGJ_02307 or DGOLGJ_03010 or DGOLGJ_04564 | -
Uracil phosphoribosyltransferase | 5-Phospho-alpha-D-ribose 1-diphosphate + Uracil => Diphosphate + UMP | cytosol | 2.4.2.9 | DGOLGJ_03172 or DGOLGJ_04406 | -
5'-nucleotidase (UMP) | H2O + UMP => Phosphate + Uridine | cytosol | 3.1.3.5 | DGOLGJ_04658 | -
UMP kinase | ATP + UMP <=> ADP + UDP | cytosol | 2.7.4.14, 2.7.4.22, 2.7.4.4 | DGOLGJ_00148 or DGOLGJ_04632 | -
Cytidylate kinase (CMP) | ATP + CMP <=> ADP + CDP | cytosol | 2.7.4.14, 2.7.4.25 | DGOLGJ_00148 | -
CDP phosphohydrolase | CDP + H2O => CMP + H+ + Phosphate | cytosol | 3.6.1.5, 3.6.1.6 | DGOLGJ_03853 | -
Nucleoside-diphosphate kinase (ATP:CDP) | ATP + CDP <=> ADP + CTP | cytosol | 2.7.4.6 | DGOLGJ_02360 or DGOLGJ_04597 | -
Nucleoside-triphosphatase (CTP) | CTP + H2O => CDP + H+ + Phosphate | cytosol | 3.6.1.15, 3.6.1.5 | DGOLGJ_03609 or DGOLGJ_04041 | -
Ribonucleoside-diphosphate reductase (CDP) | CDP + Reduced thioredoxin => DCDP + H2O + Oxidized thioredoxin | cytosol | 1.17.4.1 | DGOLGJ_03433 or DGOLGJ_03434 or DGOLGJ_03640 or DGOLGJ_03728 or DGOLGJ_05074 or (DGOLGJ_02856 and DGOLGJ_05074 and DGOLGJ_05075) or (DGOLGJ_03728 and DGOLGJ_05074 and DGOLGJ_05075) or (DGOLGJ_03972 and DGOLGJ_05074 and DGOLGJ_05075) | -
Cytidylate kinase (dCMP) | ATP + DCMP <=> ADP + DCDP | cytosol | 2.7.4.13, 2.7.4.14, 2.7.4.25 | DGOLGJ_00148 | -
Nucleoside-diphosphate kinase (ATP:dCDP) | ATP + DCDP <=> ADP + DCTP | cytosol | 2.7.4.6 | DGOLGJ_02360 or DGOLGJ_04597 | -
DCTP deaminase | DCTP + H2O + H+ => DUTP + Ammonium | cytosol | 3.5.4.13 | DGOLGJ_01973 | -
DUTP diphosphatase | DUTP + H2O => DUMP + H+ + Diphosphate | cytosol | 3.6.1.-, 3.6.1.23, 3.6.1.9 | DGOLGJ_03617 | -
5'-nucleotidase (dUMP) | DUMP + H2O => Deoxyuridine + Phosphate | cytosol | 3.1.3.5, 3.1.3.89 | DGOLGJ_04658 | -
Deoxyuridine kinase (ATP:Deoxyuridine) | ATP + Deoxyuridine => ADP + DUMP + H+ | cytosol | 2.7.1.145, 2.7.1.21 | - | -
Thymidylate synthase | DUMP + 5,10-Methylenetetrahydrofolate => 7,8-Dihydrofolate + DTMP | cytosol | 2.1.1.45 | DGOLGJ_03265 | -
DTMP kinase | ATP + DTMP <=> ADP + DTDP | cytosol | 2.7.4.12, 2.7.4.13, 2.7.4.9 | DGOLGJ_01644 | -
Nucleoside-diphosphate kinase (ATP:dTDP) | ATP + DTDP <=> ADP + DTTP | cytosol | 2.7.4.6 | DGOLGJ_02360 or DGOLGJ_04597 | -
Nucleoside triphosphate pyrophosphorylase (dttp) | DTTP + H2O => DTMP + H+ + Diphosphate | cytosol | 3.6.1.19, 3.6.1.9 | DGOLGJ_01654 or DGOLGJ_02484 or DGOLGJ_04151 or DGOLGJ_04704 | -
5'-nucleotidase (dTMP) | DTMP + H2O => Phosphate + Thymidine | cytosol | 3.1.3.35, 3.1.3.5, 3.1.3.89 | DGOLGJ_04658 | -
Thymidine kinase (ATP:thymidine) | ATP + Thymidine => ADP + DTMP + H+ | cytosol | 2.7.1.145, 2.7.1.21 | - | -
Thymidine phosphorylase | Phosphate + Thymidine <=> 2-Deoxy-D-ribose 1-phosphate + Thymine | cytosol | 2.4.2.2, 2.4.2.4 | - | -
Uridylate kinase (dUMP) | ATP + DUMP <=> ADP + DUDP | cytosol | 2.7.4.13, 2.7.4.4, 2.7.4.9 | DGOLGJ_01644 or DGOLGJ_04632 | -
Nucleoside-diphosphate kinase (ATP:dUDP) | ATP + DUDP <=> ADP + DUTP | cytosol | 2.7.4.6 | DGOLGJ_02360 or DGOLGJ_04597 | -
Nucleoside triphosphate pyrophosphorylase (dctp) | DCTP + H2O => DCMP + H+ + Diphosphate | cytosol | 3.6.1.12, 3.6.1.65, 3.6.1.9 | DGOLGJ_03922 or DGOLGJ_04151 or DGOLGJ_04704 | -
5'-nucleotidase (dCMP) | DCMP + H2O => Deoxycytidine + Phosphate | cytosol | 3.1.3.5, 3.1.3.89 | DGOLGJ_04658 | -
Ribonucleoside-diphosphate reductase (CDP) (glutaredoxin) | CDP + Glutaredoxin (reduced) => DCDP + Glutaredoxin (oxidized) + H2O | cytosol | - | DGOLGJ_04836 | -
Nucleoside triphosphate pyrophosphorylase (ctp) | CTP + H2O => CMP + H+ + Diphosphate | cytosol | 3.6.1.65, 3.6.1.8, 3.6.1.9 | DGOLGJ_03922 or DGOLGJ_04704 | -
Ribonucleoside triphosphate reductase  CTP | CTP + Reduced thioredoxin => DCTP + H2O + Oxidized thioredoxin | cytosol | 1.17.4.2 | DGOLGJ_01327 | -
Diguanylate cyclase | 2 GTP => Cyclic diguanosine monophosphate + 2 Diphosphate | cytosol | - | DGOLGJ_00137 or DGOLGJ_00193 or DGOLGJ_00819 or DGOLGJ_01697 or DGOLGJ_02274 or DGOLGJ_02406 or DGOLGJ_03039 or DGOLGJ_03547 or DGOLGJ_03906 or DGOLGJ_04116 or DGOLGJ_04205 or DGOLGJ_04532 or DGOLGJ_04558 or DGOLGJ_04731 or DGOLGJ_04847 or DGOLGJ_04975 | -
GTP amine hydrolysis (spontaneous) | GTP + H2O + H+ => Ammonium + XTP | cytosol | - | none (spontaneous) | -
Nucleoside triphosphate pyrophosphorylase (xtp) | H2O + XTP => H+ + Diphosphate + Xanthosine 5'-phosphate | cytosol | 3.6.1.-, 3.6.1.66 | DGOLGJ_03217 | -
Guanylate cyclase | GTP => 3',5'-Cyclic GMP + Diphosphate | cytosol | 4.6.1.1, 4.6.1.2 | DGOLGJ_00120 or DGOLGJ_03175 or DGOLGJ_03423 or DGOLGJ_04584 or DGOLGJ_04688 or DGOLGJ_04854 | -
3',5'-cyclic-nucleotide phosphodiesterase | 3',5'-Cyclic GMP + H2O => GMP + H+ | cytosol | 3.1.4.17, 3.1.4.35 | DGOLGJ_00201 or DGOLGJ_00303 or DGOLGJ_01912 or DGOLGJ_04172 or DGOLGJ_04506 | -
Linear diguanylate phosphodiesterase | 5-Phosphoguanylyl(3->5)guanosine + H2O => 2 GMP + H+ | cytosol | - | - | -
Nucleoside diphosphatase  GDP | GDP + H2O => GMP + H+ + Phosphate | cytosol | 3.6.1.42, 3.6.1.5, 3.6.1.6 | DGOLGJ_00921 or DGOLGJ_03853 | -
Nucleoside diphosphatase  UDP | H2O + UDP => H+ + Phosphate + UMP | cytosol | 3.1.3.2, 3.6.1.5, 3.6.1.6, 3.6.1.9 | DGOLGJ_03853 | -
Nucleoside-diphosphate kinase (ATP:GDP) | ATP + GDP <=> ADP + GTP | cytosol | 2.7.4.6 | DGOLGJ_02360 or DGOLGJ_04597 | -
Nucleoside-diphosphate kinase (ATP:UDP) | ATP + UDP <=> ADP + UTP | cytosol | 2.7.4.6 | DGOLGJ_02360 or DGOLGJ_04597 | -
Nucleoside triphosphate pyrophosphorylase (utp) | H2O + UTP => H+ + Diphosphate + UMP | cytosol | 3.6.1.8, 3.6.1.9 | DGOLGJ_01654 or DGOLGJ_02484 or DGOLGJ_04704 | -
Ribonucleoside triphosphate reductase  UTP | Reduced thioredoxin + UTP => DUTP + H2O + Oxidized thioredoxin | cytosol | 1.17.4.2 | DGOLGJ_01327 | -
Nicotinate-nucleotide adenylyltransferase | ATP + H+ + Nicotinate D-ribonucleotide <=> Deamino-NAD+ + Diphosphate | cytosol | 2.7.7.1, 2.7.7.18 | DGOLGJ_02771 | -
5'-nucleotidase (UMP) | H2O + UMP => Phosphate + Uridine | periplasm | 3.1.3.5 | DGOLGJ_00090 | -
5'-nucleotidase (CMP) | CMP + H2O => Cytidine + Phosphate | cytosol | 3.1.3.5, 3.1.3.91 | DGOLGJ_02246 or DGOLGJ_04658 | -
5'-nucleotidase (AMP) | AMP + H2O => Adenosine + Phosphate | cytosol | 3.1.3.5 | DGOLGJ_00461 or DGOLGJ_02246 or DGOLGJ_03791 or DGOLGJ_04658 | -
Adenosine deaminase | Adenosine + H2O + H+ => Inosine + Ammonium | cytosol | 3.5.4.4 | DGOLGJ_00801 or DGOLGJ_04176 | -
Adenosine kinase | Adenosine + ATP => ADP + AMP + H+ | cytosol | 2.7.1.20, 2.7.1.74 | DGOLGJ_04597 | -
Nucleoside-triphosphatase (GTP) | GTP + H2O => GDP + H+ + Phosphate | cytosol | 3.6.1.15, 3.6.1.5, 3.6.5.1, 3.6.5.2, 3.6.5.3, 3.6.5.4, 3.6.5.5, 3.6.5.6 | DGOLGJ_00555 or DGOLGJ_00800 or DGOLGJ_02582 or DGOLGJ_02919 or DGOLGJ_03526 or DGOLGJ_04041 or DGOLGJ_04050 or DGOLGJ_04134 or (DGOLGJ_02919 and DGOLGJ_02933 and DGOLGJ_03086) | -
Nucleoside triphosphate pyrophosphorylase (gtp) | GTP + H2O => GMP + H+ + Diphosphate | cytosol | 3.6.1.-, 3.6.1.8, 3.6.1.9 | DGOLGJ_02410 or DGOLGJ_04704 | -
Nucleoside triphosphate pyrophosphorylase (atp) | ATP + H2O => AMP + H+ + Diphosphate | cytosol | 3.6.1.8, 3.6.1.9 | DGOLGJ_04704 | -
Nucleoside triphosphate tripolyhydrolase | GTP + H2O => Guanosine + Inorganic triphosphate | cytosol | - | DGOLGJ_00200 | -
Ribonucleoside-diphosphate reductase (ADP) | ADP + Reduced thioredoxin => DADP + H2O + Oxidized thioredoxin | cytosol | 1.17.4.1 | DGOLGJ_03433 or DGOLGJ_03434 or DGOLGJ_03640 or DGOLGJ_03728 or DGOLGJ_05074 or (DGOLGJ_02856 and DGOLGJ_05074 and DGOLGJ_05075) or (DGOLGJ_03728 and DGOLGJ_05074 and DGOLGJ_05075) or (DGOLGJ_03972 and DGOLGJ_05074 and DGOLGJ_05075) | -
Deoxyadenylate kinase | ATP + DAMP <=> ADP + DADP | cytosol | 2.7.4.11, 2.7.4.13, 2.7.4.3 | DGOLGJ_04597 | -
Nucleoside-diphosphate kinase (ATP:dADP) | ATP + DADP <=> ADP + DATP | cytosol | 2.7.4.6 | DGOLGJ_02360 or DGOLGJ_04597 | -
DATP amine hydrolysis (spontaneous) | DATP + H2O + H+ => DITP(4-) + Ammonium | cytosol | - | none (spontaneous) | -
Nucleoside triphosphate pyrophosphorylase (ditp) | DITP(4-) + H2O => DIMP C10H12N4O7P + H+ + Diphosphate | cytosol | 3.6.1.-, 3.6.1.66 | DGOLGJ_03217 | -
5'-nucleotidase (dIMP) | DIMP C10H12N4O7P + H2O => Deoxyinosine + Phosphate | cytosol | - | DGOLGJ_03791 or DGOLGJ_04658 | -
Nucleoside triphosphate pyrophosphorylase (datp) | DATP + H2O => DAMP + H+ + Diphosphate | cytosol | 3.6.1.19, 3.6.1.9 | DGOLGJ_04151 or DGOLGJ_04704 | -
5'-nucleotidase (dAMP) | DAMP + H2O => Deoxyadenosine + Phosphate | cytosol | 3.1.3.5, 3.1.3.89 | DGOLGJ_04658 | -
Deoxyadenosine deaminase | Deoxyadenosine + H2O + H+ => Deoxyinosine + Ammonium | cytosol | 3.5.4.4 | DGOLGJ_04176 | -
Ribonucleoside-diphosphate reductase (ADP) (glutaredoxin) | ADP + Glutaredoxin (reduced) => DADP + Glutaredoxin (oxidized) + H2O | cytosol | - | DGOLGJ_04836 | -
Ribonucleoside-diphosphate reductase (GDP) | GDP + Reduced thioredoxin => DGDP + H2O + Oxidized thioredoxin | cytosol | 1.17.4.1 | DGOLGJ_03433 or DGOLGJ_03434 or DGOLGJ_03640 or DGOLGJ_03728 or DGOLGJ_05074 or (DGOLGJ_02856 and DGOLGJ_05074 and DGOLGJ_05075) or (DGOLGJ_03728 and DGOLGJ_05074 and DGOLGJ_05075) or (DGOLGJ_03972 and DGOLGJ_05074 and DGOLGJ_05075) | -
Deoxyguanylate kinase (dGMP:ATP) | ATP + DGMP <=> ADP + DGDP | cytosol | 2.7.4.12, 2.7.4.13, 2.7.4.8 | DGOLGJ_03607 | -
Nucleoside-diphosphate kinase (ATP:dGDP) | ATP + DGDP <=> ADP + DGTP | cytosol | 2.7.4.6 | DGOLGJ_02360 or DGOLGJ_04597 | -
Nucleoside triphosphate pyrophosphorylase (dgtp) | DGTP + H2O => DGMP + H+ + Diphosphate | cytosol | 3.6.1.-, 3.6.1.19, 3.6.1.9 | DGOLGJ_02410 or DGOLGJ_04704 | -
5'-nucleotidase (dGMP) | DGMP + H2O => Deoxyguanosine + Phosphate | cytosol | 3.1.3.5, 3.1.3.89 | DGOLGJ_03791 or DGOLGJ_04658 | -
Nucleoside triphosphate tripolyhydrolase | DGTP + H2O => Deoxyguanosine + Inorganic triphosphate | cytosol | 3.1.5.1 | DGOLGJ_00200 | -
Ribonucleoside-diphosphate reductase (GDP) (glutaredoxin) | GDP + Glutaredoxin (reduced) => DGDP + Glutaredoxin (oxidized) + H2O | cytosol | - | DGOLGJ_04836 | -
Ribonucleoside-diphosphate reductase (UDP) | Reduced thioredoxin + UDP => DUDP + H2O + Oxidized thioredoxin | cytosol | 1.17.4.1 | DGOLGJ_03433 or DGOLGJ_03434 or DGOLGJ_03640 or DGOLGJ_03728 or DGOLGJ_05074 or (DGOLGJ_02856 and DGOLGJ_05074 and DGOLGJ_05075) or (DGOLGJ_03728 and DGOLGJ_05074 and DGOLGJ_05075) or (DGOLGJ_03972 and DGOLGJ_05074 and DGOLGJ_05075) | -
Ribonucleoside-diphosphate reductase (UDP) (glutaredoxin) | Glutaredoxin (reduced) + UDP => DUDP + Glutaredoxin (oxidized) + H2O | cytosol | - | DGOLGJ_04836 | -
Ribonucleoside triphosphate reductase  ATP | ATP + Reduced thioredoxin => DATP + H2O + Oxidized thioredoxin | cytosol | 1.17.4.2 | DGOLGJ_01327 | -
Ribonucleoside triphosphate reductase  GTP | GTP + Reduced thioredoxin => DGTP + H2O + Oxidized thioredoxin | cytosol | 1.17.4.2 | DGOLGJ_01327 | -

Genes: DGOLGJ_00801, DGOLGJ_04176, DGOLGJ_04597, DGOLGJ_00120, DGOLGJ_02619, DGOLGJ_03700, DGOLGJ_02253, DGOLGJ_03792, DGOLGJ_04022, DGOLGJ_01692, DGOLGJ_02739, DGOLGJ_00170, DGOLGJ_02981, DGOLGJ_00490, DGOLGJ_04586, DGOLGJ_03853, DGOLGJ_02307, DGOLGJ_03010, DGOLGJ_04564, DGOLGJ_00148, DGOLGJ_01973, DGOLGJ_03607, DGOLGJ_00137, DGOLGJ_00193, DGOLGJ_00819, DGOLGJ_01697, DGOLGJ_02274, DGOLGJ_02406, DGOLGJ_03039, DGOLGJ_03547, DGOLGJ_03906, DGOLGJ_04116, DGOLGJ_04205, DGOLGJ_04532, DGOLGJ_04558, DGOLGJ_04731, DGOLGJ_04847, DGOLGJ_04975, DGOLGJ_01644, DGOLGJ_03617, DGOLGJ_03175, DGOLGJ_03423, DGOLGJ_04584, DGOLGJ_04688, DGOLGJ_04854, DGOLGJ_00568, DGOLGJ_01021, DGOLGJ_05233, DGOLGJ_04407, DGOLGJ_02680, DGOLGJ_02681, DGOLGJ_02683, DGOLGJ_02684, DGOLGJ_05235, DGOLGJ_05236, DGOLGJ_00921, DGOLGJ_02360, DGOLGJ_02771, DGOLGJ_04658, DGOLGJ_03791, DGOLGJ_00090, DGOLGJ_02246, DGOLGJ_00461, DGOLGJ_04041, DGOLGJ_00555, DGOLGJ_00800, DGOLGJ_02582, DGOLGJ_02919, DGOLGJ_03526, DGOLGJ_04050, DGOLGJ_04134, DGOLGJ_02933, DGOLGJ_03086, DGOLGJ_03609, DGOLGJ_02410, DGOLGJ_04704, DGOLGJ_03217, DGOLGJ_03922, DGOLGJ_04151, DGOLGJ_01654, DGOLGJ_02484, DGOLGJ_00200, DGOLGJ_00201, DGOLGJ_00303, DGOLGJ_01669, DGOLGJ_03096, DGOLGJ_04024, DGOLGJ_01912, DGOLGJ_04172, DGOLGJ_04506, DGOLGJ_03197, DGOLGJ_03433, DGOLGJ_03434, DGOLGJ_03640, DGOLGJ_03728, DGOLGJ_05074, DGOLGJ_02856, DGOLGJ_05075, DGOLGJ_03972, DGOLGJ_04836, DGOLGJ_01327, DGOLGJ_03265, DGOLGJ_04632, DGOLGJ_03172, DGOLGJ_04406, DGOLGJ_03635